Pathway: Starch and sucrose metabolism - Mycobacteroides abscessus subsp. bolletii 50594
KEGG pathway mabb00500
Organism: Mycobacteroides abscessus subsp. bolletii 50594 (Prokaryotes > Bacteria > Actinomycetota > Mycobacteroides)
Derived from the reference map by orthology, which does not show that the pathway is active here.
Class: Metabolism > Carbohydrate metabolism

## Glycogen biosynthesis, glucose-1P => glycogen/starch (module M00854, complete in this genome)
1. D-Glucose 1-phosphate => UDP-glucose. UTP + D-Glucose 1-phosphate <=> Diphosphate + UDP-glucose (R00289, EC 2.7.7.9). Catalysed by UTP--glucose-1-phosphate uridylyltransferase: MASS_1078.
2. UDP-glucose => Amylose. UDP-glucose + Amylose <=> UDP + Amylose (R00292, EC 2.4.1.11). Catalysed by glycogen synthase: MASS_3307.
3. From the substrate of step 1: D-Glucose 1-phosphate => ADP-glucose. ATP + D-Glucose 1-phosphate <=> Diphosphate + ADP-glucose (R00948, EC 2.7.7.27). Catalysed by glucose-1-phosphate adenylyltransferase: glgC (MASS_1352).
4. ADP-glucose => Amylose. Reaction R02421. No gene is listed for this step.
5. Amylose <=> Starch (R02110, EC 2.4.1.18). Catalysed by 1,4-alpha-glucan branching enzyme: MASS_1459; 1,4-alpha-glucan branching enzyme: MASS_3305.

## Glycogen degradation, glycogen => glucose-6P (module M00855, partly present)
1. Starch => D-Glucose 1-phosphate. Starch + Orthophosphate <=> Amylose + D-Glucose 1-phosphate (R02111, EC 2.4.1.1). Catalysed by glycogen phosphorylase: MASS_1461, MASS_1841.
2. D-Glucose 1-phosphate <=> D-Glucose 6-phosphate (R08639, EC 5.4.2.2). Catalysed by phosphoglucomutase: MASS_3479.

## Further reactions
  Starch => Maltodextrin. Starch + n H2O <=> (n+1) Maltodextrin (R11261, EC 3.2.1.68). Catalysed by isoamylase: MASS_2638.
  alpha,alpha-Trehalose => D-Glucose. alpha,alpha-Trehalose + H2O <=> 2 D-Glucose (R00010, EC 3.2.1.28). Catalysed by alpha,alpha-trehalase: MASS_1737.
  D-Glucose 6-phosphate <=> D-Fructose 6-phosphate (R00771, EC 5.3.1.9). Catalysed by glucose-6-phosphate isomerase: pgi (MASS_1043).
  UDP-glucose + D-Glucose 6-phosphate => alpha,alpha'-Trehalose 6-phosphate. UDP-glucose + alpha-D-Glucose 6-phosphate <=> UDP + alpha,alpha'-Trehalose 6-phosphate (R02737, EC 2.4.1.15). Catalysed by trehalose 6-phosphate synthase: MASS_4143.
  D-Glucose 1-phosphate + ADP-glucose => alpha-Maltose 1-phosphate. ADP-glucose + D-Glucose 1-phosphate <=> ADP + alpha-Maltose 1-phosphate (R11530, EC 2.4.1.342). Catalysed by alpha-maltose-1-phosphate synthase: MASS_1351.
  alpha-Maltose 1-phosphate => Amylose. alpha-Maltose 1-phosphate + Amylose(n) <=> Orthophosphate + Amylose(n+2) (R09994, EC 2.4.99.16). Catalysed by starch synthase (maltosyl-transferring): MASS_1460.
  Cellobiose => D-Glucose. Cellobiose + H2O <=> 2 D-Glucose (R00306, EC 3.2.1.21). Catalysed by beta-glucosidase: MASS_3136.
  Cellulose => Cellodextrin. Cellulose + H2O <=> Cellulose + Cellodextrin (R11307, EC 3.2.1.4). Catalysed by endoglucanase: MASS_4849.
  Cellodextrin => Cellobiose + D-Glucose. Cellodextrin + (n-2) H2O <=> (n-2) D-Glucose + Cellobiose (R02887, EC 3.2.1.21). Catalysed by beta-glucosidase: MASS_3136.
  Cellodextrin <=> Cellobiose (R11308, EC 3.2.1.4). Catalysed by endoglucanase: MASS_4849.
  Maltose => D-Glucose. Maltose + H2O <=> 2 D-Glucose (R00028, EC 3.2.1.20). Catalysed by alpha-glucosidase: MASS_1660.
  Sucrose => D-Glucose + D-Fructose. Sucrose + H2O <=> D-Fructose + D-Glucose (R00801, EC 3.2.1.20). Catalysed by alpha-glucosidase: MASS_1660.
  D-Fructose => D-Fructose 6-phosphate. ATP + D-Fructose <=> ADP + D-Fructose 6-phosphate (R00760, EC 2.7.1.4). Catalysed by fructokinase: MASS_0355.
  beta-D-Glucoside => D-Glucose. beta-D-Glucoside + H2O <=> D-Glucose + ROH (R03527, EC 3.2.1.21). Catalysed by beta-glucosidase: MASS_3136.

## Modules complete in this genome
  Glycogen biosynthesis, glucose-1P => glycogen/starch (M00854)
